Path2Models BMID000000141052: Styrene degradation
Organism: Escherichia coli (strain ATCC 55124 / KO11)
4 reactions and 3 genes.
The model assigns no subsystems; reactions are grouped by the KEGG pathway of their KEGG reaction, so a group may be only a fragment of its pathway. Arrows are two-way because the pipeline did not curate directions.

1. Phenylacetaldehyde:NAD+ oxidoreductase, EC 1.2.1.39, 1.2.1.5
   H2O + phenylacetaldehyde + NAD(+) ⇌ 2 H(+) + NADH(2-) + phenylacetate  (intracellular)
   Genes: EKO11_2428 or MetaCyc_GI1Q_2472_MONOMER

2. 4-Maleylacetoacetate cis-trans-isomerase, EC 5.2.1.2
   4-maleylacetoacetate ⇌ 4-fumarylacetoacetate(2-)  (intracellular)

3. 4-fumarylacetoacetate fumarylhydrolase, EC 3.7.1.2
   H2O + 4-fumarylacetoacetate(2-) ⇌ H(+) + acetoacetate + fumarate(2-)  (intracellular)
   Genes: MetaCyc_GI1Q_2724_MONOMER

4. Homogentisate:oxygen 1,2-oxidoreductase (decyclizing), EC 1.13.11.5
   H(+) + 4-maleylacetoacetate ⇌ homogentisate + dioxygen  (intracellular)